AGORA2 Acinetobacter lwoffii NIPH 478: Cell wall biosynthesis
Organism: Acinetobacter lwoffii NIPH 478
28 reactions and 30 genes.

1. R07384 (CDPEAS)
   CMP + 2 H+ + Plasmenylethanolamine ⇌ 1-Alkenyl-2-acylglycerol + CDP-ethanolamine(1-)  (cytosol)
   Genes: F923_RS14150 or mraY
   MetaNetX MNXR17268

2. Ethanolamine ammonia-lyase (ETHAAL), EC 4.3.1.7
   Ethanolamine → Acetaldehyde + Ammonium  (cytosol)
   Genes: WP_005107370.1 or F923_RS07620
   Rhea 15316; KEGG R00749; MetaNetX MNXR97968

3. Ethanolamine phosphorylase (ETHAP), EC 4.99.1.-
   Ethanolamine + phosphate → (2-Aminoethyl)phosphonate + Hydrogen peroxide  (cytosol)
   Genes: F923_RS02125
   MetaNetX MNXR15609

4. glucosamine-1-phosphate N-acetyltransferase (G1PACT), EC 2.3.1.157
   Acetyl-CoA + D-Glucosamine 1-phosphate → N-Acetyl-D-glucosamine 1-phosphate + CoA + H+  (cytosol)
   Genes: 1217668.3.2617_5_4.peg
   MetaNetX MNXR2417

5. glutamine synthetase (uaaAgld) (GLNSP1), EC 6.3.1.2
   ATP + Ammonium + Undecaprenyl-diphospho-N-acetylmuramoyl-(N-acetylglucosamine)-L-alanyl-D-glutamyl-L-lysyl-D-alanyl-D-alanine → ADP + H+ + phosphate + Undecaprenyl-diphospho-N-acetylmuramoyl-(N-acetylglucosamine)-L-alanyl-D-glutaminyl-L-lysyl-D-alanyl-D-alanine  (cytosol)
   Genes: F923_RS07900
   MetaNetX MNXR83019

6. Hexadecanoyl(palmitoyl)-glycerol-3-phosphate O-acyltransferase (HDG3PACT)
   Glycerol 3-phosphate + fa6coa,Iso-C16:0 CoA Isohexadecanoyl-CoA ⇌ 1-hexadecanoyl-sn-glycerol 3-phosphate + CoA  (cytosol)
   Genes: F923_RS14605
   MetaNetX MNXR80496

7. phosphoglucosamine mutase (PGAMT), EC 5.4.2.10
   D-Glucosamine 1-phosphate ⇌ D-Glucosamine 6-phosphate  (cytosol)
   Genes: 1217668.3.2379_3.peg or 1217668.3.8_3.peg
   MetaNetX MNXR4183

8. Stearoyl-glycerol-3-phosphate O-acyltransferase (SGAT)
   Glycerol 3-phosphate + Stearoyl-CoA (n-C18:0CoA) → 1-octadecanoyl-sn-glycerol 3-phosphate + CoA  (cytosol)
   Genes: F923_RS14605
   MetaNetX MNXR92341

9. Tetradecanoyl-CoA(myristoyl)-glycerol-3-phosphate O-acyltransferase (TDG3PACT)
   Glycerol 3-phosphate + Tetradecanoyl-CoA (n-C14:0CoA) ⇌ 1-tetradecanoyl-sn-glycerol 3-phosphate + CoA  (cytosol)
   Genes: F923_RS14605
   MetaNetX MNXR28660

10. dTDP-4-amino-4,6-dideoxy-D-glucose transaminase (TDPAGTA), EC 2.6.1.59
   dTDP-4-dehydro-6-deoxy-alpha-D-glucose(2-) + L-glutamate → 2-Oxoglutarate + dTDP-4-amino-4,6-dideoxy-D-galactose  (cytosol)
   Genes: F923_RS12930
   MetaNetX MNXR76035

11. DTDP-4-Dehydrorhamnose 3, 5-Epimerase (TDPDRE), EC 5.1.3.13
   dTDP-4-dehydro-6-deoxy-alpha-D-glucose(2-) → dTDP-4-dehydro-6-deoxy-L-mannose(2-)  (cytosol)
   MetaNetX MNXR74752

12. teichuronic acid n=45 unlinked GalNAc-GlcA repeated (TEICH45)
   45 UDP-N-acetyl-D-galactosamine(2-) + 45 UDP-D-glucuronate ⇌ 45 H+ + teichuronic acid (GlcA + GalNac, 45 repeating unit) + 45 UDP + 45 UMP  (cytosol)
   Genes: unknown genes and F923_RS13010 and F923_RS12950
   MetaNetX MNXR67395

13. UDP-N-acetylenolpyruvoylglucosamine reductase (UAPGR), EC 1.1.1.158
   H+ + NADPH + UDP-N-acetyl-3-O-(1-carboxyvinyl)-D-glucosamine → NADP+ + UDP-N-acetylmuramate  (cytosol)
   Genes: WP_005106607.1 or F923_RS04090
   MetaNetX MNXR55988

14. UDP-N-acetylmuramoyl-L-alanine synthetase (UAMAS), EC 6.3.2.8
   L-alanine + ATP + UDP-N-acetylmuramate → ADP + H+ + phosphate + UDP-N-acetylmuramoyl-L-alanine  (cytosol)
   Genes: F923_RS11990 or WP_005105913.1
   MetaNetX MNXR55986

15. UDP-N-acetylmuramoyl-L-alanyl-D-glutamate synthetase (UAMAGS), EC 6.3.2.9
   ATP + D-Glutamate + UDP-N-acetylmuramoyl-L-alanine → ADP + H+ + phosphate + UDP-N-acetylmuramoyl-L-alanyl-D-glutamate  (cytosol)
   Genes: F923_RS13830
   MetaNetX MNXR5205

16. UDP-N-acetylmuramoyl-L-alanyl-D-glutamate:L-lysine ligase (AMAGLL)
   ATP + L-lysine + UDP-N-acetylmuramoyl-L-alanyl-D-glutamate ⇌ ADP + H+ + phosphate + UDP-N-acetylmuramoyl-L-alanyl-alpha-D-glutamyl-L-lysine  (cytosol)
   Genes: WP_005107479.1 or F923_RS08255

17. UDP-N-acetylmuramoyl-L-alanyl-D-glutamyl-meso-2,6-diaminopimelate synthetase (UAAGDS), EC 6.3.2.13
   meso-2,6-Diaminoheptanedioate + ATP + UDP-N-acetylmuramoyl-L-alanyl-D-glutamate → ADP + H+ + phosphate + UDP-N-acetylmuramoyl-L-alanyl-D-gamma-glutamyl-meso-2,6-diaminopimelate  (cytosol)
   Genes: F923_RS14140
   MetaNetX MNXR5186

18. UDP-N-acetylmuramoyl-L-alanyl-D-glutamyl-meso-2,6-diaminopimeloyl-D-alanyl-D-alanine synthetase (UGMDDS), EC 6.3.2.15
   D-Alanyl-D-alanine + ATP + UDP-N-acetylmuramoyl-L-alanyl-D-gamma-glutamyl-meso-2,6-diaminopimelate → ADP + H+ + phosphate + UDP-N-acetylmuramoyl-L-alanyl-D-glutamyl-meso-2,6-diaminopimeloyl-D-alanyl-D-alanine  (cytosol)
   MetaNetX MNXR5251

19. phospho-N-acetylmuramoyl-pentapeptide-transferase (meso-2,6-diaminopimelate) (PAPPT3), EC 2.7.8.13
   Undecaprenyl phosphate + UDP-N-acetylmuramoyl-L-alanyl-D-glutamyl-meso-2,6-diaminopimeloyl-D-alanyl-D-alanine → Undecaprenyl-diphospho-N-acetylmuramoyl-L-alanyl-D-glutamyl-meso-2,6-diaminopimeloyl-D-alanyl-D-alanine + UMP  (cytosol)
   Genes: F923_RS14150 or mraY
   MetaNetX MNXR4101

20. UDP-N-acetylglucosamine-N-acetylmuramyl-(pentapeptide)pyrophosphoryl-undecaprenol N-acetylglucosamine transferase (UAGPT3), EC 2.4.1.227
   UDP-N-acetyl-alpha-D-glucosamine(2-) + Undecaprenyl-diphospho-N-acetylmuramoyl-L-alanyl-D-glutamyl-meso-2,6-diaminopimeloyl-D-alanyl-D-alanine → H+ + Undecaprenyl-diphospho-N-acetylmuramoyl-(N-acetylglucosamine)-L-ala-D-glu-meso-2,6-diaminopimeloyl-D-ala-D-ala + UDP  (cytosol)
   Genes: F923_RS11995 or murG
   MetaNetX MNXR55985

21. glutamine synthetase (uaagmda) (GLNSP3), EC 6.3.1.2
   ATP + Ammonium + Undecaprenyl-diphospho-N-acetylmuramoyl-(N-acetylglucosamine)-L-ala-D-glu-meso-2,6-diaminopimeloyl-D-ala-D-ala → ADP + H+ + phosphate + Undecaprenyl-diphospho-N-acetylmuramoyl-(N-acetylglucosamine)-L-alanyl-D-glutaminyl-meso-2,6-diaminopimeloyl-D-alanyl-D-alanine  (cytosol)
   Genes: F923_RS07900
   MetaNetX MNXR83021

22. Peptidoglycan subunit synthesis (PEPGLY)
   Peptidoglycan polymer (n-1 subunits) + H+ + Undecaprenyl-diphospho-N-acetylmuramoyl-(N-acetylglucosamine)-L-ala-D-glu-meso-2,6-diaminopimeloyl-D-ala-D-ala → Peptidoglycan polymer (n subunits) + CO2 + Undecaprenyl diphosphate  (cytosol)
   Genes: F923_RS03310 or F923_RS14160
   MetaNetX MNXR67415

23. undecaprenyl-diphosphatase (UDCPDP), EC 3.6.1.27
   H2O + Undecaprenyl diphosphate → H+ + phosphate + Undecaprenyl phosphate  (cytosol)
   Genes: F923_RS09835 or PYW33_RS12325 or WP_005107382.1
   MetaNetX MNXR55989

24. phospho-N-acetylmuramoyl-pentapeptide-transferase (gamma-glutamate) (PAPPT2), EC 2.7.8.13
   UDP-N-acetylmuramoyl-L-alanyl-gamma-D-glutamyl-L-lysyl-D-alanyl-D-alanine + Undecaprenyl phosphate → Undecaprenyl-diphospho-N-acetylmuramoyl-L-alanyl-gamma-D-glutamyl-L-lysyl-D-alanyl-D-alanine + UMP  (cytosol)
   Genes: F923_RS14150 or mraY
   MetaNetX MNXR55822

25. UDP-N-acetylglucosamine-N-acetylmuramyl-(pentapeptide)pyrophosphoryl-undecaprenol N-acetylglucosamine transferase (UAGPT2), EC 2.4.1.227
   Undecaprenyl-diphospho-N-acetylmuramoyl-L-alanyl-gamma-D-glutamyl-L-lysyl-D-alanyl-D-alanine + UDP-N-acetyl-alpha-D-glucosamine(2-) → H+ + Undecaprenyl-diphospho-N-acetylmuramoyl-(N-acetylglucosamine)-L-alanyl-gamma-D-glutamyl-L-lysyl-D-alanyl-D-alanine + UDP  (cytosol)
   Genes: murG or F923_RS11995
   MetaNetX MNXR55984

26. glutamine synthetase (uaaGgla) (GLNSP2), EC 6.3.1.2
   ATP + Ammonium + Undecaprenyl-diphospho-N-acetylmuramoyl-(N-acetylglucosamine)-L-alanyl-gamma-D-glutamyl-L-lysyl-D-alanyl-D-alanine → ADP + H+ + phosphate + Undecaprenyl-diphospho-N-acetylmuramoyl-(N-acetylglucosamine)-L-alanyl-D-isoglutaminyl-L-lysyl-D-alanyl-D-alanine  (cytosol)
   Genes: F923_RS07900
   MetaNetX MNXR83020

27. Undecaprenyl diphosphate synthase (UDCPDPS), EC 2.5.1.31
   Farnesyl diphosphate + 8 Isopentenyl diphosphate → 8 Diphosphate + Undecaprenyl diphosphate  (cytosol)
   Genes: F923_RS06620
   MetaNetX MNXR55990

28. URFGTT, EC 2.1.1.-
   2-Octaprenyl-6-methoxy-1,4-benzoquinone + S-Adenosyl-L-methionine → 2-Octaprenyl-3-methyl-6-methoxy-1,4-benzoquinone + S-Adenosyl-L-homocysteine + H+  (cytosol)
   Genes: 1217668.3.2258_13.peg
   MetaNetX MNXR56039

Genes: WP_005107479.1, F923_RS08255, F923_RS14150, mraY, WP_005107370.1, F923_RS07620, F923_RS02125, 1217668.3.2617_5_4.peg, F923_RS07900, F923_RS14605, F923_RS03310, F923_RS14160, 1217668.3.2379_3.peg, 1217668.3.8_3.peg, F923_RS12930, F923_RS13010, F923_RS12950, F923_RS14140, murG, F923_RS11995, F923_RS13830, F923_RS11990, WP_005105913.1, WP_005106607.1, F923_RS04090, F923_RS09835, PYW33_RS12325, WP_005107382.1, F923_RS06620, 1217668.3.2258_13.peg